v4.1.2 (Halion1/dFBA-Y.lipo): Glycerophospholipid metabolism
Organism: Yarrowia lipolytica
46 reactions and 30 genes.

- CTP + H+ + phosphatidate <=> diphosphate + CDP-diacylglycerol in the mitochondrial membrane. CDP-diacylglycerol synthase (EC 2.7.7.41), encoded by YALI0E14443g. Reaction included due to bidirectional BLAST with S. cerevisiae gene, collapsed lipid metabolism
- CDP-diacylglycerol + phosphatidylglycerol => H+ + CMP + cardiolipin in the mitochondrial membrane. cardiolipin synthase (EC 2.7.8.-), encoded by YALI0F23837g. Reaction included due to bidirectional BLAST with S. cerevisiae gene, collapsed lipid metabolism
- H2O + cardiolipin => H+ + monolysocardiolipin + fatty acid in the mitochondrial membrane. CL phospholipase (EC 3.5.1.-), encoded by YALI0D17842g. PMID 22345606. Reaction included due to bidirectional BLAST with S. cerevisiae gene, collapsed lipid metabolism
- phosphatidylcholine + monolysocardiolipin <=> cardiolipin + 1-acylglycerophosphocholine in the mitochondrial membrane. MLCL:PC acyltransferase (EC 2.3.1.23), encoded by YALI0C14036g. PMID 22345606. Reaction included due to bidirectional BLAST with S. cerevisiae gene, collapsed lipid metabolism
- glycerol 3-phosphate + CDP-diacylglycerol => H+ + CMP + 3-(3-sn-phosphatidyl)-sn-glycerol 1-phosphate in the mitochondrial membrane. phosphatidylglycerolphosphate synthase (EC 2.7.8.5), encoded by YALI0E14102g. Reaction included due to bidirectional BLAST with S. cerevisiae gene, collapsed lipid metabolism
- H2O + 3-(3-sn-phosphatidyl)-sn-glycerol 1-phosphate => phosphate + phosphatidylglycerol in the mitochondrial membrane. PGP phosphatase (EC 3.1.3.27), encoded by YALI0A14157g. PMID 22345606. Reaction included due to bidirectional BLAST with S. cerevisiae gene, collapsed lipid metabolism
- H2O + phosphatidylglycerol => H+ + glycerol 3-phosphate + diglyceride in the mitochondrial membrane. PG phospholipase C (EC 3.1.4.-), encoded by YALI0F08217g. PMID 22345606. Reaction included due to bidirectional BLAST with S. cerevisiae gene, collapsed lipid metabolism
- CDP-ethanolamine + diglyceride => H+ + CMP + phosphatidylethanolamine in the endoplasmic reticulum membrane. choline/ethanolaminephosphotransferase (EC 2.7.8.1), encoded by YALI0C10989g. Reaction included due to bidirectional BLAST with S. cerevisiae gene, collapsed lipid metabolism
- S-adenosyl-L-methionine + phosphatidylethanolamine => H+ + S-adenosyl-L-homocysteine + phosphatidyl-N-methylethanolamine in the endoplasmic reticulum membrane. phosphatidylethanolamine methyltransferase (EC 2.1.1.17), encoded by YALI0E06061g or YALI0E12441g. Reaction included due to bidirectional BLAST with S. cerevisiae gene, collapsed lipid metabolism
- S-adenosyl-L-methionine + phosphatidyl-N-methylethanolamine => H+ + S-adenosyl-L-homocysteine + phosphatidyl-N,N-dimethylethanolamine in the endoplasmic reticulum membrane. phospholipid methyltransferase (EC 2.1.1.71), encoded by YALI0E12441g. Reaction included due to bidirectional BLAST with S. cerevisiae gene, collapsed lipid metabolism
- S-adenosyl-L-methionine + phosphatidyl-N,N-dimethylethanolamine => H+ + S-adenosyl-L-homocysteine + phosphatidylcholine in the endoplasmic reticulum membrane. phospholipid methyltransferase (EC 2.1.1.71), encoded by YALI0E12441g. Reaction included due to bidirectional BLAST with S. cerevisiae gene, collapsed lipid metabolism
- H2O + phosphatidylcholine => H+ + 1-acylglycerophosphocholine + fatty acid in the endoplasmic reticulum membrane. PC phospholipase B (EC 3.1.1.5), encoded by YALI0B11044g. PMID 22345606. Reaction included due to bidirectional BLAST with S. cerevisiae gene, collapsed lipid metabolism
- H2O + 1-acylglycerophosphocholine => H+ + sn-glycero-3-phosphocholine + fatty acid in the endoplasmic reticulum membrane. LPC phospholipase B (EC 3.1.1.5), encoded by YALI0B11044g. PMID 22345606. Reaction included due to bidirectional BLAST with S. cerevisiae gene, collapsed lipid metabolism
- CDP-choline + diglyceride => H+ + CMP + phosphatidylcholine in the endoplasmic reticulum membrane. cholinephosphotransferase (EC 2.7.8.2), encoded by YALI0C10989g. Reaction included due to bidirectional BLAST with S. cerevisiae gene, collapsed lipid metabolism
- ATP + ethanolamine => ADP + H+ + O-phosphoethanolamine in the cytoplasm. ethanolamine kinase (EC 2.7.1.32, 2.7.1.82), encoded by YALI0E16907g. PMID 9506987. Reaction included due to orthology with S. cerevisiae gene, added by getModelFromHomology
- CTP + H+ + O-phosphoethanolamine => CDP-ethanolamine + diphosphate in the cytoplasm. phosphoethanolamine cytidyltransferase (EC 2.7.7.14), encoded by YALI0C06303g. Reaction included due to orthology with S. cerevisiae gene, added by getModelFromHomology
- dihydroxyacetone phosphate + H+ + NADH => glycerol 3-phosphate + NAD in the cytoplasm. glycerol-3-phosphate dehydrogenase (NAD) (EC 1.1.1.8), encoded by YALI0B02948g. PMID 8196651. Reaction included due to orthology and bidirectional BLAST with S. cerevisiae gene, added by getModelFromHomology
- dihydroxyacetone phosphate + acyl-CoA => CoA + acylglycerone phosphate in the endoplasmic reticulum membrane. glycerol-3-phosphate/dihydroxyacetone phosphate acyltransferase (EC 2.3.1.42), encoded by YALI0C00209g. Reaction included due to bidirectional BLAST with S. cerevisiae gene, collapsed lipid metabolism
- dihydroxyacetone phosphate + acyl-CoA => CoA + acylglycerone phosphate in the lipid particle. glycerol-3-phosphate/dihydroxyacetone phosphate acyltransferase (EC 2.3.1.42), encoded by YALI0C00209g. Reaction included due to bidirectional BLAST with S. cerevisiae gene, collapsed lipid metabolism
- H+ + NADPH + acylglycerone phosphate <=> NADP(+) + 1-acyl-sn-glycerol 3-phosphate in the lipid particle. acyldihydroxyacetonephosphate reductase, no gene assigned. Reaction curated by previous model reconstruction (iNL895, iYL619_PCP, etc.)
- glycerol 3-phosphate + acyl-CoA => CoA + 1-acyl-sn-glycerol 3-phosphate in the endoplasmic reticulum membrane. glycerol-3-phosphate/dihydroxyacetone phosphate acyltransferase (EC 2.3.1.15), encoded by YALI0C00209g. Reaction included due to bidirectional BLAST with S. cerevisiae gene, collapsed lipid metabolism
- H2O + sn-glycero-3-phosphocholine => choline + glycerol 3-phosphate + H+ in the cytoplasm. glycerophosphodiester phosphodiesterase (glycerophosphocholine) (EC 3.1.4.46), encoded by YALI0E32791g. PMID 16141200. Reaction included due to orthology with S. cerevisiae gene, added by getModelFromHomology
- ATP + choline => ADP + choline phosphate + H+ in the cytoplasm. choline kinase (EC 2.7.1.32), encoded by YALI0E16907g. PMID 10329685. Reaction included due to orthology with S. cerevisiae gene, added by getModelFromHomology
- choline phosphate + CTP + H+ => CDP-choline + diphosphate in the cytoplasm. choline phosphate cytididyltransferase (EC 2.7.7.15), encoded by YALI0D18271g. Reaction included due to orthology and bidirectional BLAST with S. cerevisiae gene, added by getModelFromHomology
- H+ + phosphatidyl-L-serine => CO2 + phosphatidylethanolamine in the mitochondrial membrane. phosphatidylserine decarboxylase (EC 4.1.1.65), encoded by YALI0D21604g. Reaction included due to bidirectional BLAST with S. cerevisiae gene, collapsed lipid metabolism
- H+ + phosphatidyl-L-serine => CO2 + phosphatidylethanolamine in the Golgi membrane. phosphatidylserine decarboxylase (EC 4.1.1.65), encoded by YALI0D03480g. Reaction included due to bidirectional BLAST with S. cerevisiae gene, collapsed lipid metabolism
- H+ + phosphatidyl-L-serine => CO2 + phosphatidylethanolamine in the vacuolar membrane. phosphatidylserine decarboxylase (EC 4.1.1.65), encoded by YALI0D03480g. Reaction included due to bidirectional BLAST with S. cerevisiae gene, collapsed lipid metabolism
- H2O + phosphatidylcholine => choline + H+ + phosphatidate in the cell envelope. phospholipase D, encoded by YALI0E18898g. Reaction included due to bidirectional BLAST with S. cerevisiae gene, collapsed lipid metabolism
- CTP + diglyceride => H+ + CDP + phosphatidate in the endoplasmic reticulum membrane. DAG kinase (EC 2.7.1.174), encoded by YALI0F19052g. PMID 22345606. Reaction included due to bidirectional BLAST with S. cerevisiae gene, collapsed lipid metabolism
- H+ + CTP + phosphatidate <=> diphosphate + CDP-diacylglycerol in the endoplasmic reticulum membrane. CDP-diacylglycerol synthase (EC 2.7.7.41), encoded by YALI0E14443g. Reaction included due to bidirectional BLAST with S. cerevisiae gene, collapsed lipid metabolism
- myo-inositol + CDP-diacylglycerol => H+ + CMP + 1-phosphatidyl-1D-myo-inositol in the endoplasmic reticulum membrane. phosphatidylinositol synthase (EC 2.7.8.11), encoded by YALI0F20328g. Reaction included due to bidirectional BLAST with S. cerevisiae gene, collapsed lipid metabolism
- L-serine + CDP-diacylglycerol => H+ + CMP + phosphatidyl-L-serine in the endoplasmic reticulum membrane. PS synthase (EC 2.7.8.8), encoded by YALI0D08514g. Reaction included due to bidirectional BLAST with S. cerevisiae gene, collapsed lipid metabolism
- H2O + phosphatidylcholine => H+ + 1-acylglycerophosphocholine + fatty acid in the cell envelope. PC phospholipase B (EC 3.1.1.5), encoded by YALI0E16060g or YALI0D08206g or YALI0B01771g or YALI0E22462g. PMID 22345606. Reaction included due to bidirectional BLAST with S. cerevisiae gene, collapsed lipid metabolism
- H2O + 1-acylglycerophosphocholine => H+ + sn-glycero-3-phosphocholine + fatty acid in the cell envelope. LPC phospholipase B (EC 3.1.1.5), encoded by YALI0E16060g or YALI0D08206g or YALI0B01771g or YALI0E22462g. PMID 22345606. Reaction included due to bidirectional BLAST with S. cerevisiae gene, collapsed lipid metabolism
- H2O + phosphatidylethanolamine => H+ + fatty acid + 1-acylglycerophosphoethanolamine in the cell envelope. PE phospholipase B (EC 3.1.1.5), encoded by YALI0E16060g or YALI0D08206g or YALI0B01771g or YALI0E22462g. PMID 22345606. Reaction included due to bidirectional BLAST with S. cerevisiae gene, collapsed lipid metabolism
- H2O + 1-acylglycerophosphoethanolamine => H+ + sn-glycero-3-phosphoethanolamine + fatty acid in the cell envelope. LPE phospholipase B (EC 3.1.1.5), encoded by YALI0E16060g or YALI0D08206g or YALI0B01771g or YALI0E22462g. PMID 22345606. Reaction included due to bidirectional BLAST with S. cerevisiae gene, collapsed lipid metabolism
- H2O + phosphatidyl-L-serine => H+ + fatty acid + 1-acylglycerophosphoserine in the cell envelope. PS phospholipase B (EC 3.1.1.5), encoded by YALI0E16060g or YALI0D08206g or YALI0B01771g or YALI0E22462g. PMID 22345606. Reaction included due to bidirectional BLAST with S. cerevisiae gene, collapsed lipid metabolism
- H2O + 1-acylglycerophosphoserine => H+ + sn-glycero-3-phosphoserine + fatty acid in the cell envelope. LPS phospholipase B (EC 3.1.1.5), encoded by YALI0E16060g or YALI0D08206g or YALI0B01771g or YALI0E22462g. PMID 22345606. Reaction included due to bidirectional BLAST with S. cerevisiae gene, collapsed lipid metabolism
- H2O + 1-phosphatidyl-1D-myo-inositol => H+ + fatty acid + 1-acylglycerophosphoinositol in the cell envelope. PI phospholipase B (EC 3.1.1.5), encoded by YALI0E16060g or YALI0D08206g or YALI0B01771g or YALI0E22462g. PMID 22345606. Reaction included due to bidirectional BLAST with S. cerevisiae gene, collapsed lipid metabolism
- H2O + 1-acylglycerophosphoinositol => H+ + 1-(sn-glycero-3-phospho)-1D-myo-inositol + fatty acid in the cell envelope. LPI phospholipase B (EC 3.1.1.5), encoded by YALI0E16060g or YALI0D08206g or YALI0B01771g or YALI0E22462g. PMID 22345606. Reaction included due to bidirectional BLAST with S. cerevisiae gene, collapsed lipid metabolism
- H2O + 1,2-diacylglycerol 3-diphosphate => phosphate + H+ + phosphatidate in the vacuolar membrane. DGPP phosphatase (EC 3.1.3.4, 3.1.3.81), encoded by YALI0B14531g. PMID 22345606. Reaction included due to bidirectional BLAST with S. cerevisiae gene, collapsed lipid metabolism
- H2O + 1-acyl-sn-glycerol 3-phosphate => phosphate + 1-monoglyceride in the vacuolar membrane. lysoPA phosphatase, vacuolar membrane (EC 3.1.3.4, 3.1.3.81), encoded by YALI0B14531g. PMID 22345606. Reaction included due to bidirectional BLAST with S. cerevisiae gene, collapsed lipid metabolism
- H2O + phosphatidylcholine => H+ + fatty acid + 1-acylglycerophosphocholine in the lipid particle. PC phospholipase A2, lipid particle (EC 3.1.1.3), encoded by YALI0F10010g. PMID 22345606. Reaction included due to bidirectional BLAST with S. cerevisiae gene, collapsed lipid metabolism
- H2O + phosphatidylethanolamine => H+ + fatty acid + 1-acylglycerophosphoethanolamine in the lipid particle. PE phospholipase A2, lipid particle (EC 3.1.1.3), encoded by YALI0F10010g. PMID 22345606. Reaction included due to bidirectional BLAST with S. cerevisiae gene, collapsed lipid metabolism
- FAD + glycerol 3-phosphate => dihydroxyacetone phosphate + FADH2 in the mitochondrion. glycerol-3-phosphate dehydrogenase (fad) (EC 1.1.5.3), encoded by YALI0B13970g. Reaction included due to orthology and bidirectional BLAST with S. cerevisiae gene, added by getModelFromHomology
- dihydroxyacetone phosphate + H+ + NADH => glycerol 3-phosphate + NAD in the mitochondrion. glycerol-3-phosphate dehydrogenase (NAD) (EC 1.1.1.8), encoded by YALI0B02948g. Reaction included due to orthology and bidirectional BLAST with S. cerevisiae gene, added by getModelFromHomology